A KEGG organism pathway
Organism: Streptococcus pyogenes MGAS315 (serotype M3) (Prokaryotes > Bacteria > Bacilli > Streptococcus)
Derived from the reference map by orthology, which does not show that the pathway is active here.

[Reactions]
* Hydrogen sulfide => L-Cysteine. O-Acetyl-L-serine + Hydrogen sulfide <=> L-Cysteine + Acetate (R00897, EC 2.5.1.47). Catalysed by cysteine synthase: cysM (SpyM3_1363).

The pathway described above: Sulfur cycle - Streptococcus pyogenes MGAS315 (serotype M3)
KEGG pathway spg01320
Class: Pathway map

[Modules complete in this genome]
* Cysteine biosynthesis, serine => cysteine (M00021)
